A KEGG organism pathway
Organism: Staphylococcus lugdunensis N920143 (Prokaryotes > Bacteria > Bacilli > Staphylococcus)
The steps and any description are KEGG's general ones. This genome's genes are matched to them by orthology.

## Reaction sequence 1
Step 1: Nitrate => Nitrite. Nitrite + Acceptor + H2O <=> Nitrate + Reduced acceptor (R00798, EC 1.7.99.-). Catalysed by nitrate reductase / nitrite oxidoreductase, alpha subunit: narG (SLUG_05970); nitrate reductase / nitrite oxidoreductase, beta subunit: narH (SLUG_05980); nitrate reductase gamma subunit: narI (SLUG_06000). Alternatively: Nitrate + Hydroquinone <=> Nitrite + Quinone + H2O (R09497, EC 1.7.5.1). Catalysed by nitrate reductase / nitrite oxidoreductase, alpha subunit: narG; nitrate reductase / nitrite oxidoreductase, beta subunit: narH; nitrate reductase gamma subunit: narI.
Step 2: Nitrite => Ammonia. Ammonia + 3 NAD+ + 2 H2O <=> Nitrite + 3 NADH + 3 H+ (R00787, EC 1.7.1.4). Catalysed by nitrite reductase [NAD(P)H] small subunit: nasE (SLUG_05950); nitrite reductase [NAD(P)H] large subunit: nasD (SLUG_05940).

This pathway is Nitrogen cycle - Staphylococcus lugdunensis N920143.
KEGG pathway sln01310
Class: Pathway map
